AGORA2 Staphylococcus aureus M0212: Fatty acid oxidation
Organism: Staphylococcus aureus M0212
9 reactions and 8 genes.

1. acetyl-CoA C-acyltransferase (butanoyl-CoA) (r) (ACACT2r), EC 2.3.1.16
   Acetyl-CoA + Butanoyl-CoA <-> 3-Oxohexanoyl-CoA + CoA  (cytosol)
   Genes: (UGE_RS05510 or UGE_RS04910 or UGE_RS06555) or (UGE_RS05510 or UGE_RS06555)
   MetaNetX MNXR343

2. acetyl-CoA C-acyltransferase (hexanoyl-CoA) (r) (ACACT3r), EC 2.3.1.16
   Acetyl-CoA + Hexanoyl-CoA (n-C6:0CoA) <-> 3-Oxooctanoyl-CoA + CoA  (cytosol)
   Genes: UGE_RS06555 or UGE_RS04910 or UGE_RS05510
   MetaNetX MNXR344

3. acetyl-CoA C-acyltransferase (octanoyl-CoA) (r) (ACACT4r), EC 2.3.1.16
   Acetyl-CoA + Octanoyl-CoA (n-C8:0CoA) <-> 3-Oxodecanoyl-CoA + CoA  (cytosol)
   Genes: UGE_RS06555 or UGE_RS04910 or UGE_RS05510
   MetaNetX MNXR345

4. acetyl-CoA C-acyltransferase (decanoyl-CoA) (r) (ACACT5r), EC 2.3.1.16
   Acetyl-CoA + Decanoyl-CoA (n-C10:0CoA) <-> 3-Oxododecanoyl-CoA + CoA  (cytosol)
   Genes: UGE_RS06555 or UGE_RS04910 or UGE_RS05510
   MetaNetX MNXR346

5. acetyl-CoA C-acyltransferase (dodecanoyl-CoA) (r) (ACACT6r), EC 2.3.1.16
   Acetyl-CoA + Dodecanoyl-CoA (n-C12:0CoA) <-> 3-Oxotetradecanoyl-CoA + CoA  (cytosol)
   Genes: UGE_RS05510 or UGE_RS04910 or UGE_RS06555
   MetaNetX MNXR347

6. acetyl-CoA C-acyltransferase (tetradecanoyl-CoA) (r) (ACACT7r), EC 2.3.1.16
   Acetyl-CoA + Tetradecanoyl-CoA (n-C14:0CoA) <-> 3-oxopalmitoyl-CoA(4-) + CoA  (cytosol)
   Genes: UGE_RS05510 or UGE_RS04910 or UGE_RS06555
   MetaNetX MNXR348

7. Acetyl Coenzyme A Carboxylase (ACCOAC), EC 6.4.1.2
   Acetyl-CoA + ATP + Bicarbonate -> ADP + H+ + Malonyl-CoA + phosphate  (cytosol)
   Genes: UGE_RS11825 or UGE_RS11830
   Rhea 11311; KEGG R00742; MetaNetX MNXR95219

8. Malonyl Coenzyme A-Acp Transacylase (MCOATA), EC 2.3.1.85
   acyl carrier protein + Malonyl-CoA <-> CoA + Malonyl-[acyl-carrier protein]  (cytosol)
   Genes: UGE_RS09980
   MetaNetX MNXR35619

9. Acetyl Coenzyme A Acp Transacylase (ACOATA), EC 2.3.1.38
   acyl carrier protein + Acetyl-CoA <-> Acetyl-ACP + CoA  (cytosol)
   Genes: UGE_RS08455 and UGE_RS08450
   MetaNetX MNXR35617